# Tyrosine metabolism - Xanthomonas sp. CFBP 8445
KEGG pathway xab00350
Organism: Xanthomonas sp. CFBP 8445 (Prokaryotes > Bacteria > other Gammaproteobacteria > Xanthomonas)
The steps and any description are KEGG's general ones. This genome's genes are matched to them by orthology.
Only part of this genome's gene assignments is listed here.
Class: Metabolism > Amino acid metabolism

Reactions
- Homogentisate => 4-Maleylacetoacetate. Homogentisate + Oxygen <=> 4-Maleylacetoacetate (R02519, EC 1.13.11.5). Catalysed by homogentisate 1,2-dioxygenase: hmgA (NUG21_03285).
- 4-Maleylacetoacetate <=> 4-Fumarylacetoacetate (R03181, EC 5.2.1.2). Catalysed by maleylacetoacetate isomerase: maiA (NUG21_17700).
- 3,4-Dihydroxyphenylethyleneglycol <=> 3,4-Dihydroxymandelaldehyde. 3,4-Dihydroxyphenylethyleneglycol + NAD+ <=> 3,4-Dihydroxymandelaldehyde + NADH + H+ (R04880, EC 1.1.1.1). Catalysed by S-(hydroxymethyl)glutathione dehydrogenase / alcohol dehydrogenase: NUG21_04185.
